One subsystem of AGORA2 Streptococcus mitis 13 39, a genome-scale metabolic model of Streptococcus mitis 13 39, version 2.01: 8 reactions and 10 genes.

reaction | equation | compartment | EC | gene rule | PMID
Amide hydrolase | Amide + H2O <=> R total + Ammonium | cytosol | - | D065_RS16530 or WP_004261255.1 | -
D-Glyceraldehyde 3-phosphate phosphatase | L-arginine + Glyceraldehyde 3-phosphate <=> H+ + L-N2-(2-Carboxyethyl)arginine + phosphate | cytosol | - | D065_RS13040 or WP_004259603.1 | -
Carboxylic Acid Dissociation | CO2 + H2O <=> H+ + Bicarbonate | cytosol | 4.2.1.1 | D065_RS21500 or WP_004240973.1 | -
alcohol:NAD+ oxidoreductase | 2-Hydroxymethylnaphthalene + NAD+ <=> 2-Naphthaldehyde + H+ + NADH | cytosol | - | D065_RS14580 or D065_RS20040 or WP_004262493.1 | -
alcohol:NAD+ oxidoreductase | 1-Hydroxymethylnaphthalene + NAD+ <=> 1-Naphthaldehyde + H+ + NADH | cytosol | - | D065_RS14580 or D065_RS20040 or WP_004262493.1 | -
primary_alcohol:NAD+ oxidoreductase | Primary alcohol + NAD+ <=> Aldehyde + H+ + NADH | cytosol | - | D065_RS14580 or D065_RS20040 or WP_004262493.1 | -
Peroxidase (Multiple Substrates) | Hydrogen peroxide + methanol => formaldehyde + 2 H2O | cytosol | 1.11.1.21, 1.11.1.6, 1.11.1.7 | WP_004259617.1 | -
Secondary_alcohol:NAD+ oxidoreductase | Secondary alcohol + NAD+ <=> H+ + Ketone + NADH | cytosol | - | D065_RS20040 or D065_RS14580 or WP_004262493.1 | -

Subsystem: Miscellaneous